akk_GCF_018847015.1 (Zhangjyfree/fast-mic-manuscript): purine deoxyribonucleosides salvage
Organism: an organism or community that the file does not name
4 reactions and 1 gene.

- ADP + 2'-Deoxy-5-hydroxymethylcytidine-5'-diphosphate ⇌ H+ + ATP + 5-Hydroxymethyldeoxycytidylate in the cytosol. ATP:5-hydroxymethyldeoxycytidylate phosphotransferase (EC 2.7.4.12, 2.7.4.13, 2.7.4.9), encoded by NZ_CP072018_1_2260.
- H+ + ATP + dGMP ⇌ ADP + dGDP in the cytosol. ATP:(d)GMP phosphotransferase (EC 2.7.4.12, 2.7.4.13, 2.7.4.9), encoded by NZ_CP072018_1_2260.
- H+ + ATP + dTMP ⇌ ADP + dTDP in the cytosol. ATP:dTMP phosphotransferase (EC 2.7.4.12, 2.7.4.13, 2.7.4.9), encoded by NZ_CP072018_1_2260.
- ATP + Deoxynucleoside phosphate ⇌ ADP + Deoxynucleoside diphosphate in the cytosol. ATP:deoxynucleoside-phosphate phosphotransferase (EC 2.7.4.12, 2.7.4.13, 2.7.4.9), encoded by NZ_CP072018_1_2260.